# Biosynthesis of cofactors - Rickettsiales endosymbiont of Stachyamoeba lipophora
KEGG pathway ren01240
Organism: Rickettsiales endosymbiont of Stachyamoeba lipophora (Prokaryotes > Bacteria > Alphaproteobacteria > unclassified Rickettsiales)
Projected from a reference pathway through KEGG orthologs, so not all of it need apply to this organism.
Class: Pathway map

[Pimeloyl-ACP biosynthesis, BioC-BioH pathway, malonyl-ACP => pimeloyl-ACP (module M00572, complete in this genome)]
1. Malonyl-[acyl-carrier protein] => Malonyl-[acp] methyl ester. S-Adenosyl-L-methionine + Malonyl-[acyl-carrier protein] <=> S-Adenosyl-L-homocysteine + Malonyl-[acp] methyl ester (R09543, EC 2.1.1.197). Catalysed by malonyl-CoA O-methyltransferase: EF513_05960.
2. Malonyl-[acp] methyl ester => 3-Ketoglutaryl-[acp] methyl ester. Malonyl-[acp] methyl ester + Malonyl-[acyl-carrier protein] <=> 3-Ketoglutaryl-[acp] methyl ester + CO2 + Acyl-carrier protein (R10115, EC 2.3.1.179). Catalysed by 3-oxoacyl-[acyl-carrier-protein] synthase II: fabF (EF513_00965).
3. 3-Ketoglutaryl-[acp] methyl ester => 3-Hydroxyglutaryl-[acp] methyl ester. 3-Ketoglutaryl-[acp] methyl ester + NADPH + H+ <=> 3-Hydroxyglutaryl-[acp] methyl ester + NADP+ (R10116, EC 1.1.1.100). Catalysed by 3-oxoacyl-[acyl-carrier protein] reductase: fabG (EF513_00955), EF513_02835.
4. 3-Hydroxyglutaryl-[acp] methyl ester => Enoylglutaryl-[acp] methyl ester. 3-Hydroxyglutaryl-[acp] methyl ester <=> Enoylglutaryl-[acp] methyl ester + H2O (R10117, EC 4.2.1.59). Catalysed by 3-hydroxyacyl-[acyl-carrier-protein] dehydratase: fabZ (EF513_04365).
5. Enoylglutaryl-[acp] methyl ester => Glutaryl-[acp] methyl ester. Enoylglutaryl-[acp] methyl ester + NADPH + H+ <=> Glutaryl-[acp] methyl ester + NADP+ (R10118, EC 1.3.1.10). Catalysed by enoyl-[acyl-carrier protein] reductase I: fabI (EF513_06605).
6. Glutaryl-[acp] methyl ester => 3-Ketopimeloyl-[acp] methyl ester. Glutaryl-[acp] methyl ester + Malonyl-[acyl-carrier protein] <=> 3-Ketopimeloyl-[acp] methyl ester + CO2 + Acyl-carrier protein (R10119, EC 2.3.1.179). Catalysed by 3-oxoacyl-[acyl-carrier-protein] synthase II: fabF.
7. 3-Ketopimeloyl-[acp] methyl ester => 3-Hydroxypimeloyl-[acp] methyl ester. 3-Ketopimeloyl-[acp] methyl ester + NADPH + H+ <=> 3-Hydroxypimeloyl-[acp] methyl ester + NADP+ (R10120, EC 1.1.1.100). Catalysed by 3-oxoacyl-[acyl-carrier protein] reductase: fabG, EF513_02835.
8. 3-Hydroxypimeloyl-[acp] methyl ester => Enoylpimeloyl-[acp] methyl ester. 3-Hydroxypimeloyl-[acp] methyl ester <=> Enoylpimeloyl-[acp] methyl ester + H2O (R10121, EC 4.2.1.59). Catalysed by 3-hydroxyacyl-[acyl-carrier-protein] dehydratase: fabZ.
9. Enoylpimeloyl-[acp] methyl ester => Pimeloyl-[acyl-carrier protein] methyl ester. Enoylpimeloyl-[acp] methyl ester + NADPH + H+ <=> Pimeloyl-[acyl-carrier protein] methyl ester + NADP+ (R10122, EC 1.3.1.10). Catalysed by enoyl-[acyl-carrier protein] reductase I: fabI.
10. Pimeloyl-[acyl-carrier protein] methyl ester => Pimeloyl-[acyl-carrier protein]. Pimeloyl-[acyl-carrier protein] methyl ester + H2O <=> Pimeloyl-[acyl-carrier protein] + Methanol (R09725, EC 3.1.1.85). Catalysed by pimeloyl-[acyl-carrier protein] methyl ester esterase: EF513_05955.

[Pyrimidine ribonucleotide biosynthesis, UMP => UDP/UTP,CDP/CTP (module M00052, complete in this genome)]
1. UMP <=> UDP. ATP + UMP <=> ADP + UDP (R00158, EC 2.7.4.22). Catalysed by uridylate kinase: EF513_00670.
2. UDP <=> UTP. ATP + UDP <=> ADP + UTP (R00156, EC 2.7.4.6). Catalysed by nucleoside-diphosphate kinase: EF513_04475.
3. UTP => CTP. ATP + UTP + Ammonia <=> ADP + Orthophosphate + CTP (R00571, EC 6.3.4.2). Catalysed by CTP synthase: EF513_02755. Alternatively: ATP + UTP + L-Glutamine + H2O <=> ADP + Orthophosphate + CTP + L-Glutamate (R00573, EC 6.3.4.2). Catalysed by CTP synthase: EF513_02755.
4. CTP <=> CDP. ATP + CDP <=> ADP + CTP (R00570, EC 2.7.4.6). Catalysed by nucleoside-diphosphate kinase: EF513_04475.

[Biotin biosynthesis, pimeloyl-ACP/CoA => biotin (module M00123, complete in this genome)]
1. Pimeloyl-[acyl-carrier protein] => 8-Amino-7-oxononanoate. Pimeloyl-[acyl-carrier protein] + L-Alanine <=> 8-Amino-7-oxononanoate + Acyl-carrier protein + CO2 (R10124, EC 2.3.1.47). Catalysed by 8-amino-7-oxononanoate synthase: EF513_05950.
2. New starting compound: Pimeloyl-CoA => 8-Amino-7-oxononanoate. Pimeloyl-CoA + L-Alanine <=> 8-Amino-7-oxononanoate + CoA + CO2 (R03210, EC 2.3.1.47). Catalysed by 8-amino-7-oxononanoate synthase: EF513_05950.
3. 8-Amino-7-oxononanoate => 7,8-Diaminononanoate. S-Adenosyl-L-methionine + 8-Amino-7-oxononanoate <=> S-Adenosyl-4-methylthio-2-oxobutanoate + 7,8-Diaminononanoate (R03231, EC 2.6.1.62). Catalysed by adenosylmethionine---8-amino-7-oxononanoate aminotransferase: bioA (EF513_05940).
4. 7,8-Diaminononanoate => Dethiobiotin. ATP + 7,8-Diaminononanoate + CO2 <=> ADP + Orthophosphate + Dethiobiotin (R03182, EC 6.3.3.3). Catalysed by dethiobiotin synthetase: bioD (EF513_05965).
5. Dethiobiotin => Biotin. Dethiobiotin + Sulfur donor + 2 S-Adenosyl-L-methionine + 2 e- + 2 H+ <=> Biotin + 2 L-Methionine + 2 5'-Deoxyadenosine (R01078, EC 2.8.1.6). Catalysed by biotin synthase: bioB (EF513_05945).

[Lipoic acid biosynthesis, plants and bacteria, octanoyl-ACP => dihydrolipoyl-E2/H (module M00881, complete in this genome)]
1. Octanoyl-[acp] => [Lipoyl-carrier protein E2]-N6-octanoyl-L-lysine. Octanoyl-[acp] + Lipoyl-carrier protein E2 <=> [Lipoyl-carrier protein E2]-N6-octanoyl-L-lysine + Acyl-carrier protein (R12427, EC 2.3.1.181). Catalysed by lipoyl(octanoyl) transferase: lipB (EF513_04720).
2. [Lipoyl-carrier protein E2]-N6-octanoyl-L-lysine => Enzyme N6-(dihydrolipoyl)lysine. [Lipoyl-carrier protein E2]-N6-octanoyl-L-lysine + [Fe-S] cluster scaffold protein carrying a [4Fe-4S]2+ cluster + 2 S-Adenosyl-L-methionine + 2 Reduced [2Fe-2S] ferredoxin + 8 H+ <=> Enzyme N6-(dihydrolipoyl)lysine + [Fe-S] cluster scaffold protein + 2 Hydrogen sulfide + 4 Fe2+ + 2 L-Methionine + 2 5'-Deoxyadenosine + 2 Oxidized [2Fe-2S] ferredoxin (R12423, EC 2.8.1.8). Catalysed by lipoyl synthase: lipA (EF513_00055).
3. From the substrate of step 1: Octanoyl-[acp] => [Glycine cleavage system H]-N6-octanoyl-L-lysine. Octanoyl-[acp] + Glycine cleavage system H <=> [Glycine cleavage system H]-N6-octanoyl-L-lysine + Acyl-carrier protein (R12428, EC 2.3.1.181). Catalysed by lipoyl(octanoyl) transferase: lipB.
4. [Glycine cleavage system H]-N6-octanoyl-L-lysine => Dihydrolipoylprotein. [Glycine cleavage system H]-N6-octanoyl-L-lysine + [Fe-S] cluster scaffold protein carrying a [4Fe-4S]2+ cluster + 2 S-Adenosyl-L-methionine + 2 Reduced [2Fe-2S] ferredoxin + 8 H+ <=> Dihydrolipoylprotein + [Fe-S] cluster scaffold protein + 2 Hydrogen sulfide + 4 Fe2+ + 2 L-Methionine + 2 5'-Deoxyadenosine + 2 Oxidized [2Fe-2S] ferredoxin (R12424, EC 2.8.1.8). Catalysed by lipoyl synthase: lipA.

[Glutathione biosynthesis, glutamate => glutathione (module M00118, complete in this genome)]
1. L-Glutamate => gamma-L-Glutamyl-L-cysteine. ATP + L-Glutamate + L-Cysteine <=> ADP + Orthophosphate + gamma-L-Glutamyl-L-cysteine (R00894, EC 6.3.2.2). Catalysed by glutamate---cysteine ligase: gshA (EF513_03040).
2. gamma-L-Glutamyl-L-cysteine => Glutathione. ATP + gamma-L-Glutamyl-L-cysteine + Glycine <=> ADP + Orthophosphate + Glutathione (R00497, EC 6.3.2.3). Catalysed by glutathione synthase: EF513_05855.

[Riboflavin biosynthesis, plants and bacteria, GTP => riboflavin/FMN/FAD (module M00125, partly present)]
1. GTP => 2,5-Diamino-6-(5-phospho-D-ribosylamino)pyrimidin-4(3H)-one. GTP + 4 H2O <=> Formate + 2,5-Diamino-6-(5-phospho-D-ribosylamino)pyrimidin-4(3H)-one + 2 Orthophosphate (R00425, EC 3.5.4.25). Catalysed by GTP cyclohydrolase II: EF513_00205; 3,4-dihydroxy 2-butanone 4-phosphate synthase / GTP cyclohydrolase II: ribB (EF513_05175).
2. 2,5-Diamino-6-(5-phospho-D-ribosylamino)pyrimidin-4(3H)-one => 5-Amino-6-(5'-phosphoribosylamino)uracil. 2,5-Diamino-6-(5-phospho-D-ribosylamino)pyrimidin-4(3H)-one + H2O <=> 5-Amino-6-(5'-phosphoribosylamino)uracil + Ammonia (R03459, EC 3.5.4.26). Catalysed by diaminohydroxyphosphoribosylaminopyrimidine deaminase / 5-amino-6-(5-phosphoribosylamino)uracil reductase: ribD (EF513_06455).
3. 5-Amino-6-(5'-phosphoribosylamino)uracil => 5-Amino-6-(5'-phospho-D-ribitylamino)uracil. 5-Amino-6-(5'-phospho-D-ribitylamino)uracil + NADP+ <=> 5-Amino-6-(5'-phosphoribosylamino)uracil + NADPH + H+ (R03458, EC 1.1.1.193). Catalysed by diaminohydroxyphosphoribosylaminopyrimidine deaminase / 5-amino-6-(5-phosphoribosylamino)uracil reductase: ribD.
4. 5-Amino-6-(5'-phospho-D-ribitylamino)uracil => 5-Amino-6-(1-D-ribitylamino)uracil. Reaction R07280. No gene is listed for this step.
5. New starting compound: D-Ribulose 5-phosphate => L-3,4-Dihydroxybutan-2-one 4-phosphate. D-Ribulose 5-phosphate <=> L-3,4-Dihydroxybutan-2-one 4-phosphate + Formate (R07281, EC 4.1.99.12). Catalysed by 3,4-dihydroxy 2-butanone 4-phosphate synthase / GTP cyclohydrolase II: ribB.
6. 5-Amino-6-(1-D-ribitylamino)uracil + L-3,4-Dihydroxybutan-2-one 4-phosphate => 6,7-Dimethyl-8-(D-ribityl)lumazine. 5-Amino-6-(1-D-ribitylamino)uracil + L-3,4-Dihydroxybutan-2-one 4-phosphate <=> 6,7-Dimethyl-8-(D-ribityl)lumazine + 2 H2O + Orthophosphate (R04457, EC 2.5.1.78). Catalysed by 6,7-dimethyl-8-ribityllumazine synthase: ribH (EF513_05170).
7. 6,7-Dimethyl-8-(D-ribityl)lumazine => Riboflavin. 2 6,7-Dimethyl-8-(D-ribityl)lumazine <=> Riboflavin + 5-Amino-6-(1-D-ribitylamino)uracil (R00066, EC 2.5.1.9). Catalysed by riboflavin synthase: EF513_00265.
8. Riboflavin => FMN. ATP + Riboflavin <=> ADP + FMN (R00549, EC 2.7.1.26). Catalysed by riboflavin kinase / FMN adenylyltransferase: ribF (EF513_05635).
9. FMN => FAD. ATP + FMN <=> Diphosphate + FAD (R00161, EC 2.7.7.2). Catalysed by riboflavin kinase / FMN adenylyltransferase: ribF.

[Heme biosynthesis, plants and bacteria, glutamate => heme (module M00121, partly present)]
1. L-Glutamate => L-Glutamyl-tRNA(Glu). tRNA(Glu) + L-Glutamate + ATP <=> L-Glutamyl-tRNA(Glu) + Diphosphate + AMP (R05578, EC 6.1.1.17). Catalysed by glutamyl-tRNA synthetase: EF513_00100, EF513_00300.
2. L-Glutamyl-tRNA(Glu) => (S)-4-Amino-5-oxopentanoate. Reaction R04109. No gene is listed for this step.
3. (S)-4-Amino-5-oxopentanoate => 5-Aminolevulinate. Reaction R02272. No gene is listed for this step.
4. 5-Aminolevulinate => Porphobilinogen. 2 5-Aminolevulinate <=> Porphobilinogen + 2 H2O (R00036, EC 4.2.1.24). Catalysed by porphobilinogen synthase: hemB (EF513_00275).
5. Porphobilinogen => Hydroxymethylbilane. 4 Porphobilinogen + H2O <=> Hydroxymethylbilane + 4 Ammonia (R00084, EC 2.5.1.61). Catalysed by hydroxymethylbilane synthase: EF513_02540.
6. Hydroxymethylbilane => Uroporphyrinogen III. Hydroxymethylbilane <=> Uroporphyrinogen III + H2O (R03165, EC 4.2.1.75). Catalysed by uroporphyrinogen-III synthase: EF513_02545.
7. Uroporphyrinogen III => Coproporphyrinogen III. Uroporphyrinogen III <=> Coproporphyrinogen III + 4 CO2 (R03197, EC 4.1.1.37). Catalysed by uroporphyrinogen decarboxylase: EF513_03450.
8. Coproporphyrinogen III => Protoporphyrinogen IX. Coproporphyrinogen III + Oxygen <=> Protoporphyrinogen IX + 2 CO2 + 2 H2O (R03220, EC 1.3.3.3). Catalysed by coproporphyrinogen III oxidase: EF513_00410.
9. Protoporphyrinogen IX => Protoporphyrin. Protoporphyrinogen IX + 3 Acceptor <=> Protoporphyrin + 3 Reduced acceptor (R12605, EC 1.3.99.-). Catalysed by protoporphyrinogen IX oxidase: hemJ (EF513_03460).
10. Protoporphyrin => Heme. Protoporphyrin + Fe2+ <=> Heme + 2 H+ (R00310, EC 4.98.1.1). Catalysed by protoporphyrin/coproporphyrin ferrochelatase: hemH (EF513_03455).

[De novo pyrimidine biosynthesis, glutamine (+ PRPP) => UMP (module M00051, partly present)]
1. L-Glutamine => Carbamoyl phosphate. 2 ATP + L-Glutamine + HCO3- + H2O <=> 2 ADP + Orthophosphate + L-Glutamate + Carbamoyl phosphate (R00575, EC 6.3.5.5). Catalysed by carbamoyl-phosphate synthase large subunit: EF513_07070; carbamoyl-phosphate synthase small subunit: EF513_07075.
2. Carbamoyl phosphate => N-Carbamoyl-L-aspartate. Carbamoyl phosphate + L-Aspartate <=> Orthophosphate + N-Carbamoyl-L-aspartate (R01397, EC 2.1.3.2). Catalysed by aspartate carbamoyltransferase catalytic subunit: EF513_01005.
3. N-Carbamoyl-L-aspartate => (S)-Dihydroorotate. (S)-Dihydroorotate + H2O <=> N-Carbamoyl-L-aspartate (R01993, EC 3.5.2.3). Catalysed by dihydroorotase: EF513_01010.
4. (S)-Dihydroorotate => Orotate. (S)-Dihydroorotate + Quinone <=> Orotate + Hydroquinone (R01868, EC 1.3.5.2). Catalysed by dihydroorotate dehydrogenase: EF513_07110.
5. Orotate + 5-Phospho-alpha-D-ribose 1-diphosphate => Orotidine 5'-phosphate. Orotidine 5'-phosphate + Diphosphate <=> Orotate + 5-Phospho-alpha-D-ribose 1-diphosphate (R01870, EC 2.4.2.10). Catalysed by orotate phosphoribosyltransferase: EF513_07180.
6. Orotidine 5'-phosphate => UMP. Orotidine 5'-phosphate <=> UMP + CO2 (R00965, EC 4.1.1.23). Catalysed by orotidine-5'-phosphate decarboxylase: EF513_01015.

[Ubiquinone biosynthesis, prokaryotes, chorismate (+ polyprenyl-PP) => ubiquinol (module M00117, partly present)]
1. Chorismate <=> 4-Hydroxybenzoate. Reaction R01302. No gene is listed for this step.
2. 4-Hydroxybenzoate + all-trans-Polyprenyl diphosphate => 4-Hydroxy-3-polyprenylbenzoate. all-trans-Polyprenyl diphosphate + 4-Hydroxybenzoate <=> 4-Hydroxy-3-polyprenylbenzoate + Diphosphate (R05000, EC 2.5.1.39). Catalysed by 4-hydroxybenzoate polyprenyltransferase: EF513_03420.
3. 4-Hydroxy-3-polyprenylbenzoate => 2-Polyprenylphenol. Reaction R04985. No gene is listed for this step.
4. 2-Polyprenylphenol => 2-Polyprenyl-6-hydroxyphenol. Reaction R08768. No gene is listed for this step.
5. 2-Polyprenyl-6-hydroxyphenol => 2-Polyprenyl-6-methoxyphenol. 2-Polyprenyl-6-hydroxyphenol + S-Adenosyl-L-methionine <=> 2-Polyprenyl-6-methoxyphenol + S-Adenosyl-L-homocysteine (R08769, EC 2.1.1.222). Catalysed by 2-polyprenyl-6-hydroxyphenyl methylase / 3-demethylubiquinone-9 3-methyltransferase: ubiG (EF513_05455).
6. 2-Polyprenyl-6-methoxyphenol => 2-Methoxy-6-all-trans-polyprenyl-1,4-benzoquinol. 2-Polyprenyl-6-methoxyphenol + Oxygen <=> 2-Methoxy-6-all-trans-polyprenyl-1,4-benzoquinol + H2O (R12658, EC 1.14.13.-). Catalysed by 2-octaprenyl-6-methoxyphenol hydroxylase: EF513_01105.
7. 2-Methoxy-6-all-trans-polyprenyl-1,4-benzoquinol => 5-Methoxy-2-methyl-3-(all-trans-polyprenyl)benzene-1,4-diol. S-Adenosyl-L-methionine + 2-Methoxy-6-all-trans-polyprenyl-1,4-benzoquinol <=> S-Adenosyl-L-homocysteine + 5-Methoxy-2-methyl-3-(all-trans-polyprenyl)benzene-1,4-diol (R09737, EC 2.1.1.201). Catalysed by demethylmenaquinone methyltransferase / 2-methoxy-6-polyprenyl-1,4-benzoquinol methylase: ubiE (EF513_04240).
8. 5-Methoxy-2-methyl-3-(all-trans-polyprenyl)benzene-1,4-diol => 3-Demethylubiquinol. 5-Methoxy-2-methyl-3-(all-trans-polyprenyl)benzene-1,4-diol + Reduced acceptor + Oxygen <=> 3-Demethylubiquinol + Acceptor + H2O (R12067, EC 1.14.99.60). Catalysed by 3-demethoxyubiquinol 3-hydroxylase: EF513_00980.
9. 3-Demethylubiquinol => Ubiquinol. S-Adenosyl-L-methionine + 3-Demethylubiquinol <=> S-Adenosyl-L-homocysteine + Ubiquinol (R12657, EC 2.1.1.64). Catalysed by 2-polyprenyl-6-hydroxyphenyl methylase / 3-demethylubiquinone-9 3-methyltransferase: ubiG.

[C1-unit interconversion, prokaryotes (module M00140, partly present)]
1. Tetrahydrofolate => 5,10-Methylenetetrahydrofolate. 5,10-Methylenetetrahydrofolate + Glycine + H2O <=> Tetrahydrofolate + L-Serine (R00945, EC 2.1.2.1). Catalysed by glycine hydroxymethyltransferase: EF513_04565.
2. 5,10-Methylenetetrahydrofolate <=> 5,10-Methenyltetrahydrofolate. 5,10-Methylenetetrahydrofolate + NADP+ <=> 5,10-Methenyltetrahydrofolate + NADPH (R01220, EC 1.5.1.5). Catalysed by methylenetetrahydrofolate dehydrogenase (NADP+) / methenyltetrahydrofolate cyclohydrolase: folD (EF513_01110).
3. 5,10-Methenyltetrahydrofolate <=> 10-Formyltetrahydrofolate. 5,10-Methenyltetrahydrofolate + H2O <=> 10-Formyltetrahydrofolate + H+ (R01655, EC 3.5.4.9). Catalysed by methylenetetrahydrofolate dehydrogenase (NADP+) / methenyltetrahydrofolate cyclohydrolase: folD.
4. 10-Formyltetrahydrofolate => Tetrahydrofolate. Reaction R00943. No gene is listed for this step.

[Coenzyme A biosynthesis, pantothenate => CoA (module M00120, partly present)]
1. Pantothenate => D-4'-Phosphopantothenate. ATP + Pantothenate <=> ADP + D-4'-Phosphopantothenate (R03018, EC 2.7.1.33). Catalysed by type III pantothenate kinase: EF513_05515.
2. D-4'-Phosphopantothenate => (R)-4'-Phosphopantothenoyl-L-cysteine. Reaction R04230 or R04231. No gene is listed for this step.
3. (R)-4'-Phosphopantothenoyl-L-cysteine => Pantetheine 4'-phosphate. Reaction R03269. No gene is listed for this step.
4. Pantetheine 4'-phosphate => Dephospho-CoA. ATP + Pantetheine 4'-phosphate <=> Diphosphate + Dephospho-CoA (R03035, EC 2.7.7.3). Catalysed by pantetheine-phosphate adenylyltransferase: EF513_05355.
5. Dephospho-CoA => CoA. ATP + Dephospho-CoA <=> ADP + CoA (R00130, EC 2.7.1.24). Catalysed by dephospho-CoA kinase: EF513_03890.

[Adenine ribonucleotide biosynthesis, IMP => ADP,ATP (module M00049, partly present)]
1. IMP => N6-(1,2-Dicarboxyethyl)-AMP. Reaction R01135. No gene is listed for this step.
2. N6-(1,2-Dicarboxyethyl)-AMP => AMP. Reaction R01083. No gene is listed for this step.
3. AMP => ADP. ATP + AMP <=> 2 ADP (R00127, EC 2.7.4.3). Catalysed by adenylate kinase: EF513_04920.
4. ADP => ATP. ATP + NDP <=> ADP + Nucleoside triphosphate (R00331, EC 2.7.4.6). Catalysed by nucleoside-diphosphate kinase: EF513_04475.

[Further reactions]
  Hydrogenobyrinate a,c diamide => Cob(II)yrinate a,c diamide. Hydrogenobyrinate a,c diamide + Cobalt ion + ATP + H2O <=> Cob(II)yrinate a,c diamide + Orthophosphate + ADP + H+ (R05227, EC 6.6.1.2). Catalysed by cobaltochelatase CobS: EF513_02590; cobaltochelatase CobT: EF513_01175.
  Demethylmenaquinol => Menaquinol. Demethylmenaquinol + S-Adenosyl-L-methionine <=> Menaquinol + S-Adenosyl-L-homocysteine (R09736, EC 2.1.1.163). Catalysed by demethylmenaquinone methyltransferase / 2-methoxy-6-polyprenyl-1,4-benzoquinol methylase: ubiE.
  Coproporphyrin III => Fe-coproporphyrin III. Fe-coproporphyrin III + 2 H+ <=> Coproporphyrin III + Fe2+ (R11329, EC 4.99.1.9). Catalysed by protoporphyrin/coproporphyrin ferrochelatase: hemH.
  3-Hydroxy-L-kynurenine => 3-Hydroxyanthranilate. 3-Hydroxy-L-kynurenine + H2O <=> 3-Hydroxyanthranilate + L-Alanine (R02668, EC 3.7.1.3). Catalysed by kynureninase: kynU (EF513_07480).
  Glycine => 5-Aminolevulinate. Succinyl-CoA + Glycine <=> 5-Aminolevulinate + CoA + CO2 (R00830, EC 2.3.1.37). Catalysed by 5-aminolevulinate synthase: hemA (EF513_01135).
  7,8-Dihydroneopterin => 6-(Hydroxymethyl)-7,8-dihydropterin. 7,8-Dihydroneopterin <=> Glycolaldehyde + 6-(Hydroxymethyl)-7,8-dihydropterin (R03504, EC 4.1.2.25). Catalysed by 7,8-dihydroneopterin aldolase/epimerase/oxygenase: EF513_06660.
  6-(Hydroxymethyl)-7,8-dihydropterin => Dihydropteroate. 6-(Hydroxymethyl)-7,8-dihydropterin + 4-Aminobenzoate <=> Dihydropteroate + H2O (R03066, EC 2.5.1.15). Catalysed by dihydropteroate synthase: folP (EF513_06650).
  6-Hydroxymethyl-7,8-dihydropterin diphosphate => Dihydropteroate. 6-Hydroxymethyl-7,8-dihydropterin diphosphate + 4-Aminobenzoate <=> Diphosphate + Dihydropteroate (R03067, EC 2.5.1.15). Catalysed by dihydropteroate synthase: folP.
  Dihydropteroate => Dihydrofolate. ATP + Dihydropteroate + L-Glutamate <=> ADP + Orthophosphate + Dihydrofolate (R02237, EC 6.3.2.12, 6.3.2.17). Catalysed by dihydrofolate synthase / folylpolyglutamate synthase: EF513_01495.
  D-Glucose 1-phosphate => UDP-glucose. UTP + D-Glucose 1-phosphate <=> Diphosphate + UDP-glucose (R00289, EC 2.7.7.9). Catalysed by UTP--glucose-1-phosphate uridylyltransferase: galU (EF513_02385).
  UDP-glucose => UDP-glucuronate. UDP-glucose + H2O + 2 NAD+ <=> UDP-glucuronate + 2 NADH + 2 H+ (R00286, EC 1.1.1.22). Catalysed by UDPglucose 6-dehydrogenase: EF513_02380.
  Thiamine => Thiamin diphosphate. ATP + Thiamine <=> AMP + Thiamin diphosphate (R00619, EC 2.7.6.2). Catalysed by thiamine pyrophosphokinase: EF513_07710.
  L-Valine <=> 3-Methyl-2-oxobutanoic acid. L-Valine + 2-Oxoglutarate <=> 3-Methyl-2-oxobutanoic acid + L-Glutamate (R01214, EC 2.6.1.42). Catalysed by branched-chain amino acid aminotransferase: EF513_02240.
  8-Amino-7-(carboxyamino)nonanoate => Dethiobiotin. 8-Amino-7-(carboxyamino)nonanoate + ATP <=> Dethiobiotin + ADP + Orthophosphate (R12934, EC 6.3.3.3). Catalysed by dethiobiotin synthetase: bioD.
  Chorismate => 4-Amino-4-deoxychorismate. Chorismate + L-Glutamine <=> 4-Amino-4-deoxychorismate + L-Glutamate (R01716, EC 2.6.1.85). Catalysed by para-aminobenzoate synthetase component I: EF513_06665.
  Heme => Heme O. Heme + H2O + trans,trans-Farnesyl diphosphate <=> Heme O + Diphosphate (R07411, EC 2.5.1.141). Catalysed by heme o synthase: EF513_04535.
  Heme O => Heme A. Heme O + H2O + 2 Acceptor <=> Heme A + 2 Reduced acceptor (R07412, EC 1.17.99.9). Catalysed by heme a synthase: EF513_01140.
  GTP => 7,8-Dihydroneopterin 3'-triphosphate. GTP + H2O <=> 7,8-Dihydroneopterin 3'-triphosphate + Formate (R00424, EC 3.5.4.16). Catalysed by GTP cyclohydrolase IA: folE (EF513_02070).
  7,8-Dihydroneopterin 3'-triphosphate => 6-Pyruvoyltetrahydropterin. 7,8-Dihydroneopterin 3'-triphosphate <=> 6-Pyruvoyltetrahydropterin + Triphosphate (R04286, EC 4.2.3.12). Catalysed by 6-pyruvoyltetrahydropterin/6-carboxytetrahydropterin synthase: EF513_00745, EF513_02300.
  NAD+ => NADP+. ATP + NAD+ <=> ADP + NADP+ (R00104, EC 2.7.1.23). Catalysed by NAD+ kinase: EF513_00210.
  Tetrahydrofolate <=> THF-L-glutamate. ATP + Tetrahydrofolate + L-Glutamate <=> ADP + Orthophosphate + THF-L-glutamate (R00942, EC 6.3.2.17). Catalysed by dihydrofolate synthase / folylpolyglutamate synthase: EF513_01495.
  UDP-glucuronate <=> UDP-D-galacturonate (R01385, EC 5.1.3.6). Catalysed by UDP-glucuronate 4-epimerase: EF513_02195.
  Enzyme N6-(dihydrolipoyl)lysine <=> Enzyme N6-(lipoyl)lysine. Enzyme N6-(dihydrolipoyl)lysine + NAD+ <=> Enzyme N6-(lipoyl)lysine + NADH + H+ (R07618, EC 1.8.1.4). Catalysed by dihydrolipoyl dehydrogenase: EF513_03495, lpdA (EF513_06360).
  L-Cysteine => [Enzyme]-S-sulfanylcysteine. [Enzyme]-cysteine + L-Cysteine <=> [Enzyme]-S-sulfanylcysteine + L-Alanine (R07460, EC 2.8.1.7). Catalysed by cysteine desulfurase: EF513_01385, EF513_01390.
  THF-polyglutamate <=> THF-polyglutamate. ATP + THF-polyglutamate(n) + L-Glutamate <=> ADP + Orthophosphate + THF-polyglutamate(n+1) (R04241, EC 6.3.2.17). Catalysed by dihydrofolate synthase / folylpolyglutamate synthase: EF513_01495.

[Other genes on the map]
  folK (EF513_06655): 2-amino-4-hydroxy-6-hydroxymethyldihydropteridine diphosphokinase [K00950; EC 2.7.6.3]

[Modules complete in this genome]
  Pyrimidine ribonucleotide biosynthesis, UMP => UDP/UTP,CDP/CTP (M00052)
  Glutathione biosynthesis, glutamate => glutathione (M00118)
  Biotin biosynthesis, pimeloyl-ACP/CoA => biotin (M00123)
  Pimeloyl-ACP biosynthesis, BioC-BioH pathway, malonyl-ACP => pimeloyl-ACP (M00572)
  Lipoic acid biosynthesis, plants and bacteria, octanoyl-ACP => dihydrolipoyl-E2/H (M00881)
